Generated by homology with MetaCyc database (JunGeng/Microbiota-D3): glycolysis V (Pyrococcus)
Organism: Veillonella parvula DSM 2008
6 reactions and 8 genes.

1. 2,3-bisphosphoglycerate-independent phosphoglycerate mutase;2,3-bisphosphoglycerate-dependent phosphoglycerate mutase;cofactor-independent phosphoglycerate mutase, EC 5.4.2.12
   2-phospho-D-glycerate <-> 3-phospho-D-glycerate  (system)
   Genes: cobC [WP_012864353.1] or gpmI [WP_012864493.1]

2. enolase;phosphoglycerate enolase;phosphopyruvate hydratase, EC 4.2.1.11
   2-phospho-D-glycerate <-> phosphoenolpyruvate + H2O  (system)
   Genes: eno [WP_012864492.1]

3. phosphoenolpyruvate synthetase;pyruvate, water dikinase, EC 2.7.9.2
   ATP + pyruvate + H2O <-> AMP + phosphoenolpyruvate + 2 H+ + phosphate  (system)
   Genes: ppsA [WP_012864472.1]

4. pyruvate kinase, EC 2.7.1.40
   ADP + phosphoenolpyruvate + H+ -> ATP + pyruvate  (system)
   Genes: pyk [WP_012864720.1]

5. triose phosphate isomerase;D-glyceraldehyde-3-phosphate aldose-ketose-isomerase;triosephosphate isomerase;triose-phosphate isomerase, EC 5.3.1.1
   D-glyceraldehyde 3-phosphate <-> glycerone phosphate  (system)
   Genes: tpiA [WP_012864494.1] or CKV63_RS05550 [WP_012864495.1]

6. phosphohexose isomerase;phosphoglucose isomerase;glucose-6-phosphate isomerase;Glucose-6-phosphate isomerase;glucose 6-phosphate isomerase, EC 5.3.1.9
   D-glucose-6-phosphate <-> beta-D-fructofuranose 6-phosphate  (system)
   Genes: CKV63_RS03350 [WP_012864164.1]